One subsystem of GCA_003269275.1 (dienerlab/2026_strain_course), a genome-scale metabolic model of an organism or community that the file does not name: 73 reactions and 8 genes.

1. Butyryl-[acyl-carrier protein]:malonyl-CoA C-acyltransferase(decarboxylating, oxoacyl- and enoyl-reducing), EC 2.3.1.85, 2.3.1.86
   H+ + NADH + But-2-enoyl-[acyl-carrier protein] => NAD + Butyryl-ACP  (cytosol)
   Genes: QLTS01000001_1_387 or QLTS01000002_1_140 or QLTS01000007_1_52

2. butyryl-[acyl-carrier protein]:malonyl-[acyl-carrier-protein] C-acyltransferase (decarboxylating), EC 2.3.1.179, 2.3.1.41
   H+ + Butyryl-ACP + Malonyl-acyl-carrierprotein- => CO2 + 3-Oxohexanoyl-[acp] + ACP  (cytosol)
   Genes: QLTS01000001_1_467 or QLTS01000001_1_472 or QLTS01000002_1_140 or QLTS01000007_1_52

3. (3R)-3-Hydroxyhexanoyl-[acyl-carrier-protein]:NADP+ oxidoreductase, EC 2.3.1.85, 2.3.1.86
   NADP + D-3-Hydroxyhexanoyl-[acp] <=> H+ + NADPH + 3-Oxohexanoyl-[acp]  (cytosol)
   Genes: QLTS01000001_1_470 or QLTS01000002_1_140 or QLTS01000007_1_52

4. Dodecanoyl-[acyl-carrier protein]:malonyl-CoA C-acyltransferase(decarboxylating, oxoacyl- and enoyl-reducing), EC 2.3.1.85, 2.3.1.86
   H+ + NADH + (2E)-Dodecenoyl-[acp] => NAD + Dodecanoyl-ACP  (cytosol)
   Genes: QLTS01000001_1_387 or QLTS01000002_1_140 or QLTS01000007_1_52

5. dodecanoyl-[acyl-carrier-protein]:malonyl-[acyl-carrier-protein] C-acyltransferase (decarboxylating), EC 2.3.1.179, 2.3.1.41
   H+ + Dodecanoyl-ACP + Malonyl-acyl-carrierprotein- => CO2 + 3-oxotetradecanoyl-acp + ACP  (cytosol)
   Genes: QLTS01000001_1_467 or QLTS01000001_1_472 or QLTS01000002_1_140 or QLTS01000007_1_52

6. (3R)-3-Hydroxytetradecanoyl-[acyl-carrier-protein]:NADP+ oxidoreductase, EC 2.3.1.85, 2.3.1.86
   NADP + HMA <=> H+ + NADPH + 3-oxotetradecanoyl-acp  (cytosol)
   Genes: QLTS01000001_1_470 or QLTS01000002_1_140 or QLTS01000007_1_52

7. Dodecanoyl-[acyl-carrier-protein] hydrolase, EC 3.1.2.21
   H2O + Dodecanoyl-ACP => H+ + ACP + ddca  (cytosol)
   Genes: QLTS01000001_1_549 or QLTS01000005_1_24

8. (3R)-3-Hydroxybutanoyl-[acyl-carrier-protein] hydro-lyase, EC 2.3.1.85, 2.3.1.86
   D-3-Hydroxyhexanoyl-[acp] <=> H2O + (2E)-Hexenoyl-[acp]  (cytosol)
   Genes: QLTS01000002_1_140 or QLTS01000007_1_52

9. Hexanoyl-[acyl-carrier protein]:malonyl-CoA C-acyltransferase(decarboxylating, oxoacyl- and enoyl-reducing), EC 2.3.1.85, 2.3.1.86
   H+ + NADH + (2E)-Hexenoyl-[acp] => NAD + Hexanoyl-ACP  (cytosol)
   Genes: QLTS01000001_1_387 or QLTS01000002_1_140 or QLTS01000007_1_52

10. hexanoyl-[acyl-carrier protein]:malonyl-[acyl-carrier-protein] C-acyltransferase (decarboxylating), EC 2.3.1.179, 2.3.1.41
   H+ + Hexanoyl-ACP + Malonyl-acyl-carrierprotein- => CO2 + 3-oxooctanoyl-acp + ACP  (cytosol)
   Genes: QLTS01000001_1_467 or QLTS01000001_1_472 or QLTS01000002_1_140 or QLTS01000007_1_52

11. (3R)-3-Hydroxyoctanoyl-[acyl-carrier-protein]:NADP+ oxidoreductase, EC 2.3.1.85, 2.3.1.86
   NADP + (R)-3-Hydroxyoctanoyl-[acyl-carrier protein] <=> H+ + NADPH + 3-oxooctanoyl-acp  (cytosol)
   Genes: QLTS01000001_1_470 or QLTS01000002_1_140 or QLTS01000007_1_52

12. (3R)-3-Hydroxypalmitoyl-[acyl-carrier-protein] hydro-lyase, EC 2.3.1.85, 2.3.1.86
   R-3-hydroxypalmitoyl-acyl-carrierprotein- <=> H2O + (2E)-Hexadecenoyl-[acp]  (cytosol)
   Genes: QLTS01000002_1_140 or QLTS01000007_1_52

13. Hexadecanoyl-[acyl-carrier protein]:malonyl-CoA C-acyltransferase(decarboxylating, oxoacyl- and enoyl-reducing), EC 2.3.1.85, 2.3.1.86
   H+ + NADH + (2E)-Hexadecenoyl-[acp] => NAD + hexadecanoyl-acp  (cytosol)
   Genes: QLTS01000001_1_387 or QLTS01000002_1_140 or QLTS01000007_1_52

14. trans hexadecenoyl-[acp] reductase, EC 1.3.1.9
   H+ + NADH + (2E)-Hexadecenoyl-[acp] => NAD + Palmitoyl-ACP  (cytosol)
   Genes: QLTS01000001_1_387

15. 3-oxoacyl-[acyl-carrier-protein] synthase (n-C18:0), EC 2.3.1.179, 2.3.1.41
   H+ + Malonyl-acyl-carrierprotein- + Palmitoyl-ACP => CO2 + ACP + 3-Oxooctadecanoyl-[acyl-carrier protein]  (cytosol)
   Genes: QLTS01000001_1_467

16. 3-oxoacyl-[acyl-carrier-protein] reductase (n-C18:0), EC 1.1.1.100
   H+ + NADPH + 3-Oxooctadecanoyl-[acyl-carrier protein] <=> NADP + R-3-Hydroxyoctadecanoyl-acyl-carrierprotein-  (cytosol)
   Genes: QLTS01000001_1_470

17. (3R)-3-Hydroxybutanoyl-[acyl-carrier-protein] hydro-lyase, EC 2.3.1.85, 2.3.1.86
   (R)-3-Hydroxyoctanoyl-[acyl-carrier protein] => H2O + (2E)-Octenoyl-[acp]  (cytosol)
   Genes: QLTS01000002_1_140 or QLTS01000007_1_52

18. Octanoyl-[acyl-carrier protein]:malonyl-CoA C-acyltransferase(decarboxylating, oxoacyl- and enoyl-reducing), EC 2.3.1.85, 2.3.1.86
   H+ + NADH + (2E)-Octenoyl-[acp] => NAD + Octanoyl-ACP  (cytosol)
   Genes: QLTS01000001_1_387 or QLTS01000002_1_140 or QLTS01000007_1_52

19. Octanoyl-[acyl-carrier protein]:malonyl-[acyl-carrier-protein] C-acyltransferase (decarboxylating), EC 2.3.1.179, 2.3.1.41
   H+ + Octanoyl-ACP + Malonyl-acyl-carrierprotein- => CO2 + 3-oxodecanoyl-acp + ACP  (cytosol)
   Genes: QLTS01000001_1_467 or QLTS01000001_1_472 or QLTS01000002_1_140 or QLTS01000007_1_52

20. (3R)-3-Hydroxydecanoyl-[acyl-carrier-protein]:NADP+ oxidoreductase, EC 2.3.1.85, 2.3.1.86
   H+ + NADPH + 3-oxodecanoyl-acp => NADP + (R)-3-Hydroxydecanoyl-[acyl-carrier protein]  (cytosol)
   Genes: QLTS01000001_1_470 or QLTS01000002_1_140 or QLTS01000007_1_52

21. (3R)-3-Hydroxybutanoyl-[acyl-carrier-protein] hydro-lyase, EC 2.3.1.85, 2.3.1.86
   (R)-3-Hydroxydecanoyl-[acyl-carrier protein] <=> H2O + (2E)-Decenoyl-[acp]  (cytosol)
   Genes: QLTS01000002_1_140 or QLTS01000007_1_52

22. Decanoyl-[acyl-carrier protein]:malonyl-CoA C-acyltransferase(decarboxylating, oxoacyl- and enoyl-reducing), EC 2.3.1.85, 2.3.1.86
   H+ + NADH + (2E)-Decenoyl-[acp] => NAD + Decanoyl-ACP  (cytosol)
   Genes: QLTS01000001_1_387 or QLTS01000002_1_140 or QLTS01000007_1_52

23. Decanoyl-[acyl-carrier protein]:malonyl-[acyl-carrier-protein] C-acyltransferase (decarboxylating), EC 2.3.1.179, 2.3.1.41
   H+ + Decanoyl-ACP + Malonyl-acyl-carrierprotein- => CO2 + 3-oxododecanoyl-acp + ACP  (cytosol)
   Genes: QLTS01000001_1_467 or QLTS01000001_1_472 or QLTS01000002_1_140 or QLTS01000007_1_52

24. (3R)-3-Hydroxydodecanoyl-[acyl-carrier-protein]:NADP+ oxidoreductase, EC 2.3.1.85, 2.3.1.86
   NADP + D-3-Hydroxydodecanoyl-[acp] <=> H+ + NADPH + 3-oxododecanoyl-acp  (cytosol)
   Genes: QLTS01000001_1_470 or QLTS01000002_1_140 or QLTS01000007_1_52

25. fatty-acyl-ACP hydrolase, EC 3.1.2.14
   H2O + Decanoyl-ACP => H+ + ACP + Decanoate  (cytosol)

26. fatty-acyl-ACP hydrolase, EC 3.1.2.14
   H2O + Octanoyl-ACP => H+ + ACP + octanoate  (cytosol)

27. (3R)-3-Hydroxypalmitoyl-[acyl-carrier-protein] hydro-lyase, EC 2.3.1.85, 2.3.1.86
   HMA <=> H2O + (2E)-Tetradecenoyl-[acp]  (cytosol)
   Genes: QLTS01000002_1_140 or QLTS01000007_1_52

28. Tetradecanoyl-[acyl-carrier protein]:malonyl-CoA C-acyltransferase(decarboxylating, oxoacyl- and enoyl-reducing), EC 2.3.1.85, 2.3.1.86
   H+ + NADH + (2E)-Tetradecenoyl-[acp] => NAD + Myristoyl-ACP  (cytosol)
   Genes: QLTS01000001_1_387 or QLTS01000002_1_140 or QLTS01000007_1_52

29. Tetradecanoyl-[acyl-carrier protein]:malonyl-[acyl-carrier-protein] C-acyltransferase (decarboxylating), EC 2.3.1.179, 2.3.1.41
   H+ + Myristoyl-ACP + Malonyl-acyl-carrierprotein- => CO2 + 3-oxohexadecanoyl-acp + ACP  (cytosol)
   Genes: QLTS01000001_1_467 or QLTS01000001_1_472 or QLTS01000002_1_140 or QLTS01000007_1_52

30. (3R)-3-Hydroxypalmitoyl-[acyl-carrier-protein]:NADP+ oxidoreductase, EC 2.3.1.85, 2.3.1.86
   NADP + R-3-hydroxypalmitoyl-acyl-carrierprotein- <=> H+ + NADPH + 3-oxohexadecanoyl-acp  (cytosol)
   Genes: QLTS01000001_1_470 or QLTS01000002_1_140 or QLTS01000007_1_52

31. fatty-acyl-ACP hydrolase, EC 3.1.2.14
   H2O + Myristoyl-ACP => H+ + ACP + Myristic acid  (cytosol)

32. (3R)-3-Hydroxybutanoyl-[acyl-carrier protein]:NADP+ oxidoreductase, EC 2.3.1.85, 2.3.1.86
   NADP + (R)-3-Hydroxybutanoyl-[acyl-carrier protein] <=> H+ + NADPH + Acetoacetyl-ACP  (cytosol)
   Genes: QLTS01000001_1_470 or QLTS01000002_1_140 or QLTS01000007_1_52

33. Acyl-[acyl-carrier-protein]:malonyl-[acyl-carrier-protein] C-acyltransferase (decarboxylating), EC 2.3.1.179, 2.3.1.41
   H+ + Malonyl-acyl-carrierprotein- + Acetyl-ACP => CO2 + Acetoacetyl-ACP + ACP  (cytosol)
   Genes: QLTS01000001_1_467 or QLTS01000001_1_472 or QLTS01000002_1_140 or QLTS01000007_1_52

34. 4-methyl-3-oxo-hexanoyl-ACP:NADP+ oxidoreductase, EC 1.1.1.100
   H+ + NADPH + 4-methyl-3-oxo-hexanoyl-ACP <=> NADP + 4-methyl-3-hydroxy-hexanoyl-ACP  (cytosol)
   Genes: QLTS01000001_1_470

35. 6-methyl-3-oxo-octanoyl-ACP:NADP+ oxidoreductase, EC 1.1.1.100
   H+ + NADPH + 6-methyl-3-oxo-octanoyl-ACP <=> NADP + 6-methyl-3-hydroxy-octanoyl-ACP  (cytosol)
   Genes: QLTS01000001_1_470

36. 8-methyl-3-oxo-decanoyl-ACP:NADP+ oxidoreductase, EC 1.1.1.100
   H+ + NADPH + 8-methyl-3-oxo-decanoyl-ACP <=> NADP + 8-methyl-3-hydroxy-decanoyl-ACP  (cytosol)
   Genes: QLTS01000001_1_470

37. 10-methyl-3-oxo-dodecanoyl-ACP:NADP+ oxidoreductase, EC 1.1.1.100
   H+ + NADPH + 10-methyl-3-oxo-dodecanoyl-ACP <=> NADP + 10-methyl-3-hydroxy-dodecanoyl-ACP  (cytosol)
   Genes: QLTS01000001_1_470

38. 12-methyl-3-oxo-tetra-decanoyl-ACP:NADP+ oxidoreductase, EC 1.1.1.100
   H+ + NADPH + 12-methyl-3-oxo-tetra-decanoyl-ACP <=> NADP + 12-methyl-3-hydroxy-tetra-decanoyl-ACP  (cytosol)
   Genes: QLTS01000001_1_470

39. 14-methyl-3-oxo-hexa-decanoyl-ACP:NADP+ oxidoreductase, EC 1.1.1.100
   H+ + NADPH + 14-methyl-3-oxo-hexa-decanoyl-ACP <=> NADP + 14-methyl-3-hydroxy-hexa-decanoyl-ACP  (cytosol)
   Genes: QLTS01000001_1_470

40. 5-methyl-3-oxo-hexanoyl-ACP:NADP+ oxidoreductase, EC 1.1.1.100
   H+ + NADPH + 5-methyl-3-oxo-hexanoyl-ACP <=> NADP + 5-methyl-3-hydroxy-hexanoyl-ACP  (cytosol)
   Genes: QLTS01000001_1_470

41. 7-methyl-3-oxo-octanoyl-ACP:NADP+ oxidoreductase, EC 1.1.1.100
   H+ + NADPH + 7-methyl-3-oxo-octanoyl-ACP <=> NADP + 7-methyl-3-hydroxy-octanoyl-ACP  (cytosol)
   Genes: QLTS01000001_1_470

42. 9-methyl-3-oxo-decanoyl-ACP:NADP+ oxidoreductase, EC 1.1.1.100
   H+ + NADPH + 9-methyl-3-oxo-decanoyl-ACP <=> NADP + 9-methyl-3-hydroxy-decanoyl-ACP  (cytosol)
   Genes: QLTS01000001_1_470

43. 11-methyl-3-oxo-dodecanoyl-ACP:NADP+ oxidoreductase, EC 1.1.1.100
   H+ + NADPH + 11-methyl-3-oxo-dodecanoyl-ACP <=> NADP + 11-methyl-3-hydroxy-dodecanoyl-ACP  (cytosol)
   Genes: QLTS01000001_1_470

44. 13-methyl-3-oxo-tetra-decanoyl-ACP:NADP+ oxidoreductase, EC 1.1.1.100
   H+ + NADPH + 13-methyl-3-oxo-tetra-decanoyl-ACP <=> NADP + 13-methyl-3-hydroxy-tetra-decanoyl-ACP  (cytosol)
   Genes: QLTS01000001_1_470

45. 15-methyl-3-oxo-hexa-decanoyl-ACP:NADP+ oxidoreductase, EC 1.1.1.100
   H+ + NADPH + 15-methyl-3-oxo-hexa-decanoyl-ACP <=> NADP + 15-methyl-3-hydroxy-hexa-decanoyl-ACP  (cytosol)
   Genes: QLTS01000001_1_470

46. 4-methyl-3-oxo-pentanoyl-ACP:NADP+ oxidoreductase, EC 1.1.1.100
   H+ + NADPH + 4-methyl-3-oxo-pentanoyl-ACP <=> NADP + 4-methyl-3-hydroxy-pentanoyl-ACP  (cytosol)
   Genes: QLTS01000001_1_470

47. 6-methyl-3-oxo-heptanoyl-ACP:NADP+ oxidoreductase, EC 1.1.1.100
   H+ + NADPH + 6-methyl-3-oxo-heptanoyl-ACP <=> NADP + 6-methyl-3-hydroxy-heptanoyl-ACP  (cytosol)
   Genes: QLTS01000001_1_470

48. 8-methyl-3-oxo-nonanoyl-ACP:NADP+ oxidoreductase, EC 1.1.1.100
   H+ + NADPH + 8-methyl-3-oxo-nonanoyl-ACP <=> NADP + 8-methyl-3-hydroxy-nonanoyl-ACP  (cytosol)
   Genes: QLTS01000001_1_470

49. 10-methyl-3-oxo-undecanoyl-ACP:NADP+ oxidoreductase, EC 1.1.1.100
   H+ + NADPH + 10-methyl-3-oxo-undecanoyl-ACP <=> NADP + 10-methyl-3-hydroxy-undecanoyl-ACP  (cytosol)
   Genes: QLTS01000001_1_470

50. 12-methyl-3-oxo-tridecanoyl-ACP:NADP+ oxidoreductase, EC 1.1.1.100
   H+ + NADPH + 12-methyl-3-oxo-tridecanoyl-ACP <=> NADP + 12-methyl-3-hydroxy-tridecanoyl-ACP  (cytosol)
   Genes: QLTS01000001_1_470

51. 14-methyl-3-oxo-pentadecanoyl-ACP:NADP+ oxidoreductase, EC 1.1.1.100
   H+ + NADPH + 14-methyl-3-oxo-pentadecanoyl-ACP <=> NADP + 14-methyl-3-hydroxy-pentadecanoyl-ACP  (cytosol)
   Genes: QLTS01000001_1_470

52. 3-Hydroxyoctodecanoyl-ACP:NADP+ oxidoreductase, EC 1.1.1.100
   H+ + NADPH + 3-Oxooctodecanoyl-ACP <=> NADP + 3-Hydroxyoctodecanoyl-ACP  (cytosol)
   Genes: QLTS01000001_1_470

53. acyl-[acyl-carrier-protein]:NAD+ oxidoreductase, EC 1.3.1.9
   H+ + NADH + trans-2,3-Dehydroacyl-[acyl-carrier protein] => NAD + Acyl-[acyl-carrier protein]  (cytosol)
   Genes: QLTS01000001_1_387

54. rxn07579, EC 1.3.1.9
   H+ + NADH + (2E)-Octadecenoyl-[acp] => NAD + Stearoyl-[acyl-carrier protein]  (cytosol)
   Genes: QLTS01000001_1_387

55. RXN-9548, EC 3.1.2.14
   H2O + Stearoyl-[acyl-carrier protein] => H+ + ACP + ocdca  (cytosol)

56. 3-oxoacyl-[acyl-carrier-protein] synthase (n-C12:1), EC 2.3.1.179, 2.3.1.41
   H+ + Malonyl-acyl-carrierprotein- + cis-dec-3-enoyl-[acyl-carrier protein] => CO2 + ACP + 3-oxo-cis-dodec-5-enoyl-[acyl-carrier protein]  (cytosol)
   Genes: QLTS01000001_1_467

57. 3-oxoacyl-[acyl-carrier-protein] reductase (n-C12:1), EC 1.1.1.100
   H+ + NADPH + 3-oxo-cis-dodec-5-enoyl-[acyl-carrier protein] <=> NADP + (R)-3-hydroxy-cis-dodec-5-enoyl-[acyl-carrier protein]  (cytosol)
   Genes: QLTS01000001_1_470

58. enoyl-[acyl-carrier-protein] reductase (NADH) (n-C12:1), EC 1.3.1.9
   H+ + NADH + trans-3-cis-5-dodecenoyl-[acyl-carrier protein] <=> NAD + cis-dodec-5-enoyl-[acyl-carrier protein]  (cytosol)
   Genes: QLTS01000001_1_387

59. 3-oxoacyl-[acyl-carrier-protein] synthase (n-C14:1), EC 2.3.1.179, 2.3.1.41
   H+ + Malonyl-acyl-carrierprotein- + cis-dodec-5-enoyl-[acyl-carrier protein] => CO2 + ACP + 3-oxo-cis-myristol-7-eoyl-[acyl-carrier protein]  (cytosol)
   Genes: QLTS01000001_1_467

60. 3-oxoacyl-[acyl-carrier-protein] reductase (n-C14:1), EC 1.1.1.100
   H+ + NADPH + 3-oxo-cis-myristol-7-eoyl-[acyl-carrier protein] <=> NADP + (R)-3-hydroxy-cis-myristol-7-eoyl-[acyl-carrier protein]  (cytosol)
   Genes: QLTS01000001_1_470

61. enoyl-[acyl-carrier-protein] reductase (NADH) (n-C14:1), EC 1.3.1.9
   H+ + NADH + trans-3-cis-7-myristoleoyl-[acyl-carrier protein] <=> NAD + Tetradecenoyl-ACP  (cytosol)
   Genes: QLTS01000001_1_387

62. 3-oxoacyl-[acyl-carrier-protein] synthase (n-C16:1), EC 2.3.1.179, 2.3.1.41
   H+ + Malonyl-acyl-carrierprotein- + Tetradecenoyl-ACP => CO2 + ACP + 3-oxo-cis-palm-9-eoyl-[acyl-carrier protein]  (cytosol)
   Genes: QLTS01000001_1_467

63. 3-oxoacyl-[acyl-carrier-protein] reductase (n-C16:1), EC 1.1.1.100
   H+ + NADPH + 3-oxo-cis-palm-9-eoyl-[acyl-carrier protein] <=> NADP + (R)-3-hydroxy-cis-palm-9-eoyl-[acyl-carrier protein]  (cytosol)
   Genes: QLTS01000001_1_470

64. enoyl-[acyl-carrier-protein] reductase (NADH) (n-C16:1), EC 1.3.1.9
   H+ + NADH + trans-3-cis-9-palmitoleoyl-[acyl-carrier protein] <=> NAD + Hexadecenoyl-ACP  (cytosol)
   Genes: QLTS01000001_1_387

65. 3-oxoacyl-[acyl-carrier-protein] synthase (n-C18:1), EC 2.3.1.179, 2.3.1.41
   H+ + Malonyl-acyl-carrierprotein- + Hexadecenoyl-ACP => CO2 + ACP + 3-oxo-cis-vacc-11-enoyl-[acyl-carrier protein]  (cytosol)
   Genes: QLTS01000001_1_467

66. 3-oxoacyl-[acyl-carrier-protein] reductase (n-C18:1), EC 1.1.1.100
   H+ + NADPH + 3-oxo-cis-vacc-11-enoyl-[acyl-carrier protein] <=> NADP + (R)-3-hydroxy-cis-vacc-11-enoyl-[acyl-carrier protein]  (cytosol)
   Genes: QLTS01000001_1_470

67. enoyl-[acyl-carrier-protein] reductase (NADH) (n-C18:1), EC 1.3.1.9
   H+ + NADH + trans-3-cis-11-vacceoyl-[acyl-carrier protein] <=> NAD + Octadecenoyl-ACP  (cytosol)
   Genes: QLTS01000001_1_387

68. fatty-acyl-ACP hydrolase, EC 3.1.2.14
   H2O + Octadecanoyl-ACP => H+ + ACP + ocdca  (cytosol)

69. b-ketoacyl synthetase (Iso-C14:0), EC 2.3.1.179, 2.3.1.41
   12 H+ + 8 NADPH + 4 Malonyl-acyl-carrierprotein- + Iso-C6:0 ACP => 4 H2O + 4 CO2 + 8 NADP + 4 ACP + Iso-C14:0 ACP  (cytosol)
   Genes: QLTS01000001_1_467

70. b-ketoacyl synthetase (Iso-C15:0), EC 2.3.1.179, 2.3.1.41
   12 H+ + 8 NADPH + 4 Malonyl-acyl-carrierprotein- + Iso-C7:0 ACP => 4 H2O + 4 CO2 + 8 NADP + 4 ACP + iso-C15:0 ACP  (cytosol)
   Genes: QLTS01000001_1_467

71. b-ketoacyl synthetase (C15:0), EC 2.3.1.179, 2.3.1.41
   15 H+ + 10 NADPH + 5 Malonyl-acyl-carrierprotein- + Fatty Acid (n-C5:0 ACP) => 5 H2O + 5 CO2 + 10 NADP + 5 ACP + pentadecanoyl-ACP (n-C15:0ACP)  (cytosol)
   Genes: QLTS01000001_1_467

72. b-ketoacyl synthetase (Iso-C16:0), EC 2.3.1.179, 2.3.1.41
   15 H+ + 10 NADPH + 5 Malonyl-acyl-carrierprotein- + Iso-C6:0 ACP => 5 H2O + 5 CO2 + 10 NADP + 5 ACP + Iso-C16:0 ACP  (cytosol)
   Genes: QLTS01000001_1_467

73. b-ketoacyl synthetase (C17:0), EC 2.3.1.179, 2.3.1.41
   18 H+ + 12 NADPH + 6 Malonyl-acyl-carrierprotein- + Fatty Acid (n-C5:0 ACP) => 6 H2O + 6 CO2 + 12 NADP + 6 ACP + heptadecanoyl-ACP (n-C17:0ACP)  (cytosol)
   Genes: QLTS01000001_1_467

Genes: QLTS01000001_1_387, QLTS01000002_1_140, QLTS01000007_1_52, QLTS01000001_1_470, QLTS01000001_1_467, QLTS01000001_1_472, QLTS01000001_1_549, QLTS01000005_1_24

Subsystem: palmitoleate biosynthesis I (from (5Z)-dodec-5-enoate)